Cardiolipin Biosynthesis CL(i-12:0/15:0/19:0/i-24:0) (SMP0311546)

Organism: Mus musculus
Category: Metabolite Pathway / Metabolic

Summary
Cardiolipin (CL) is an important component of the inner mitochondrial membrane where it constitutes about 20% of the total lipid composition. It is essential for the optimal function of numerous enzymes that are involved in mitochondrial energy metabolism (Wikipedia). Cardiolipin biosynthesis occurs mainly in the mitochondria, but there also exists an alternative synthesis route for CDP-diacylglycerol that takes place in the endoplasmic reticulum. This second route may supplement this pathway. All membrane-localized enzymes are coloured dark green in the image. First, dihydroxyacetone phosphate (or glycerone phosphate) from glycolysis is used by the cytosolic enzyme glycerol-3-phosphate dehydrogenase [NAD(+)] to synthesize sn-glycerol 3-phosphate. Second, the mitochondrial outer membrane enzyme glycerol-3-phosphate acyltransferase esterifies an acyl-group to the sn-1 position of sn-glycerol 3-phosphate to form 1-acyl-sn-glycerol 3-phosphate (lysophosphatidic acid or LPA). Third, the enzyme 1-acyl-sn-glycerol-3-phosphate acyltransferase converts LPA into phosphatidic acid (PA or 1,2-diacyl-sn-glycerol 3-phosphate) by esterifying an acyl-group to the sn-2 position of the glycerol backbone. PA is then transferred to the inner mitochondrial membrane to continue cardiolipin synthesis. Fourth, magnesium-dependent phosphatidate cytidylyltransferase catalyzes the conversion of PA into CDP-diacylglycerol. Fifth, CDP-diacylglycerol--glycerol-3-phosphate 3-phosphatidyltransferase synthesizes phosphatidylglycerophosphate (PGP). Sixth, phosphatidylglycerophosphatase and protein-tyrosine phosphatase dephosphorylates PGP to form phosphatidylglycerol (PG). Last, cardiolipin synthase catalyzes the synthesis of cardiolipin by transferring a phosphatidyl group from a second CDP-diacylglycerol to PG. It requires a divalent metal cation cofactor.

Proteins
Glycerol-3-phosphate dehydrogenase [NAD(+)], cytoplasmic (Gpd1, P13707); Glycerol-3-phosphate dehydrogenase [NAD(+)], cytoplasmic (Gpd1, Q5DTS5); 1-Acyl-sn-glycerol-3-phosphate acyltransferase epsilon (Agpat5, Q9D1E8); 1-acyl-sn-glycerol-3-phosphate acyltransferase epsilon (Agpat5, Q8CGN6); Phosphatidate cytidylyltransferase 2 (Cds2, Q99L43); Phosphatidate cytidylyltransferase 2 (Cds2, Q6NSU1); CDP-diacylglycerol--glycerol-3-phosphate 3-phosphatidyltransferase, mitochondrial (Pgs1, Q8BHF7); CDP-diacylglycerol--glycerol-3-phosphate 3-phosphatidyltransferase, mitochondrial (Pgs1, Q8R4R7); Phosphatidylglycerophosphatase and protein-tyrosine phosphatase 1 (Ptpmt1, Q66GT5); Phosphatidylglycerophosphatase and protein-tyrosine phosphatase 1 (Ptpmt1, Q9D622); Glycerol-3-phosphate acyltransferase; Cardiolipin synthase

Genes in the diagram
Gpam, Crls1

Metabolites
Coenzyme A; Cytidine monophosphate; Cytidine triphosphate; Dihydroxyacetone phosphate; Glycerol 3-phosphate; Hydrogen Ion; Isododecanoyl-CoA; LysoPA(i-12:0/0:0); NAD; NADH; Pentadecanoyl-CoA; PG(16:0/16:0); Phosphate; Pyrophosphate; Water

Reactions among these elements
1. Dihydroxyacetone phosphate + NADH => Glycerol 3-phosphate + NAD; catalysed by Glycerol-3-phosphate dehydrogenase [NAD(+)], cytoplasmic (Gpd1)
2. Isododecanoyl-CoA + Glycerol 3-phosphate => Coenzyme A + LysoPA(i-12:0/0:0); catalysed by Glycerol-3-phosphate acyltransferase

References
PMID 3027100, PMID 3755721, PMID 3015943, PMID 1721057, PMID 16682971, PMID 16141072